2702.466 (emmamglass/bacterialvaginosis_interactions): Galactose metabolism
Organism: Gardnerella vaginalis
6 reactions and 6 genes.
The model file names no subsystems; reactions are grouped by the subsystem or pathway that their identifiers have in BiGG, VMH, KEGG or MetaCyc, so a group may be only a fragment of its pathway.
The model names genes by KEGG entries, such as aft:BBF96_01660. These are probably homologs, not this organism's own genes.

reaction | equation | compartment | EC | gene rule | PMID
rxn33488_c: Sucrose Alpha-Glucohydrolase | H2O + Sucrose <-> D-Fructose + ALPHA-D-GLUCOSE | cytosol | 3.2.1.10, 3.2.1.20, 3.2.1.26 | aft:BBF96_01660 or cthd:CDO33_13035 | -
rxn33560_c: Stachyose Fructohydrolase | Stachyose + H2O <-> Manninotriose + D-Fructose | cytosol | 3.2.1.26 | cthd:CDO33_13035 | -
rxn31954_c: Raffinose Fructohydrolase | Melitose + H2O <-> Melibiose + D-Fructose | cytosol | 3.2.1.26 | cthd:CDO33_13035 | -
rxn38829_c: 4-epimerase | UDP-glucose <-> UDP-galactose | cytosol | 5.1.3.2 | gva:HMPREF0424_1119 | -
rxn00358_c: UDP-D-galactopyranose furanomutase | UDP-galactose <-> UDP-D-galacto-1,4-furanose | cytosol | 5.4.99.9 | lacy:A4V08_23345 or gva:HMPREF0424_1179 | -
rxn00701_c: UDPglucose:alpha-D-galactose-1-phosphate uridylyltransferase | D-Galactose 1-phosphate + UDP-glucose <-> UDP-galactose + Glucose-1-phosphate | cytosol | 2.7.7.12 | gvg:HMPREF0421_21097 | -